Cardiolipin Biosynthesis CL(a-13:0/i-21:0/i-17:0/a-13:0) (SMP0048352, PW049258)

Organism: Homo sapiens
Category: Disease

Description:
Cardiolipin (CL) is an important component of the inner mitochondrial membrane where it constitutes about 20% of the total lipid composition. It is essential for the optimal function of numerous enzymes that are involved in mitochondrial energy metabolism. (Wikipedia) Cardiolipin biosynthesis occurs mainly in the mitochondria, but there also exists an alternative synthesis route for CDP-diacylglycerol that takes place in the endoplasmic reticulum. This second route may supplement this pathway. All membrane-localized enzymes are coloured dark green in the image. First, dihydroxyacetone phosphate (or glycerone phosphate) from glycolysis is used by the cytosolic enzyme glycerol-3-phosphate dehydrogenase [NAD(+)] to synthesize sn-glycerol 3-phosphate. Second, the mitochondrial outer membrane enzyme glycerol-3-phosphate acyltransferase esterifies an acyl-group to the sn-1 position of sn-glycerol 3-phosphate to form 1-acyl-sn-glycerol 3-phosphate (lysophosphatidic acid or LPA). Third, the enzyme 1-acyl-sn-glycerol-3-phosphate acyltransferase converts LPA into phosphatidic acid (PA or 1,2-diacyl-sn-glycerol 3-phosphate) by esterifying an acyl-group to the sn-2 position of the glycerol backbone. PA is then transferred to the inner mitochondrial membrane to continue cardiolipin synthesis. Fourth, magnesium-dependent phosphatidate cytidylyltransferase catalyzes the conversion of PA into CDP-diacylglycerol. Fifth, CDP-diacylglycerol--glycerol-3-phosphate 3-phosphatidyltransferase synthesizes phosphatidylglycerophosphate (PGP). Sixth, phosphatidylglycerophosphatase and protein-tyrosine phosphatase dephosphorylates PGP to form phosphatidylglycerol (PG). Last, cardiolipin synthase catalyzes the synthesis of cardiolipin by transferring a phosphatidyl group from a second CDP-diacylglycerol to PG. It requires a divalent metal cation cofactor. Newly synthesized cardiolipins undergo remodeling, a process carried out by the enzyme tafazzin. A mutated tafazzin gene disrupts this post-synthetic remodeling and causes Barth syndrome (BTHS), an X-linked human disease (PMID: 16973164). BTHS patients seem to lack acyl specificity and consequently, many potential cardiolipin species can exist (PMID: 16226238).

Reactions and transport:
1. NADH + Dihydroxyacetone phosphate + Hydrogen Ion => NAD + Glycerol 3-phosphate; catalysed by Glycerol-3-phosphate dehydrogenase [NAD(+)], cytoplasmic (GPD1)
2. Anteisotridecanoyl-CoA + Glycerol 3-phosphate => Coenzyme A + LPA(a-13:0/0:0); catalysed by Glycerol-3-phosphate acyltransferase 1, mitochondrial (GPAM)
3. Isoheneicosanoyl-CoA + LPA(a-13:0/0:0) => Coenzyme A + PA(a-13:0/i-21:0); catalysed by 1-acyl-sn-glycerol-3-phosphate acyltransferase epsilon (AGPAT5)
4. Cytidine triphosphate + PA(a-13:0/i-21:0) => CDP-DG(a-13:0/i-21:0) + Pyrophosphate; catalysed by Phosphatidate cytidylyltransferase 2 (CDS2); EC 2.7.7.41
5. CDP-DG(a-13:0/i-21:0) + Glycerol 3-phosphate => Cytidine monophosphate + PGP(a-13:0/i-21:0); catalysed by CDP-diacylglycerol--glycerol-3-phosphate 3-phosphatidyltransferase, mitochondrial (PGS1); EC 2.7.8.5
6. PGP(a-13:0/i-21:0) + Water => PG(a-13:0/i-21:0) + Phosphate; catalysed by Phosphatidylglycerophosphatase and protein-tyrosine phosphatase 1 (PTPMT1)
7. PG(a-13:0/i-21:0) + CDP-DG(i-17:0/a-13:0) => CL(a-13:0/i-21:0/i-17:0/a-13:0) + Cytidine monophosphate; catalysed by Cardiolipin synthase (CRLS1)

Linked pathways:
Glycolysis via Dihydroxyacetone phosphate

Proteins:
Phosphatidate cytidylyltransferase 2 (CDS2, O95674); Cardiolipin synthase (CRLS1, Q9UJA2); CDP-diacylglycerol--glycerol-3-phosphate 3-phosphatidyltransferase, mitochondrial (PGS1, Q32NB8); Glycerol-3-phosphate acyltransferase 1, mitochondrial (GPAM, Q9HCL2); Glycerol-3-phosphate dehydrogenase [NAD(+)], cytoplasmic (GPD1, P21695); Phosphatidylglycerophosphatase and protein-tyrosine phosphatase 1 (PTPMT1, Q8WUK0); 1-acyl-sn-glycerol-3-phosphate acyltransferase epsilon (AGPAT5, Q9NUQ2)

Metabolites:
Anteisotridecanoyl-CoA; CDP-DG(a-13:0/i-21:0); CDP-DG(i-17:0/a-13:0); CL(a-13:0/i-21:0/i-17:0/a-13:0); Coenzyme A; Cytidine monophosphate; Cytidine triphosphate; Dihydroxyacetone phosphate; Glycerol 3-phosphate; Hydrogen Ion; Isoheneicosanoyl-CoA; LPA(a-13:0/0:0); NAD; NADH; PA(a-13:0/i-21:0); PG(a-13:0/i-21:0); PGP(a-13:0/i-21:0); Phosphate; Pyrophosphate; Water

References:
PMID 16678169, PMID 21173190, PMID 22409430, PMID 18238778, PMID 16460752, PMID 24549054, PMID 7772607, PMID 14702039, PMID 17974005